# Biosynthesis of amino acids - Thauera sinica
KEGG pathway thk01230
Organism: Thauera sinica (Prokaryotes > Bacteria > Betaproteobacteria > Thauera)
The steps and any description are KEGG's general ones. This genome's genes are matched to them by orthology.
Class: Pathway map

Valine/isoleucine biosynthesis, pyruvate => valine / 2-oxobutanoate => isoleucine (module M00019, complete in this genome):
(1) Pyruvate => (S)-2-Acetolactate. (S)-2-Acetolactate + CO2 <=> 2 Pyruvate (R00226, EC 2.2.1.6). Catalysed by acetolactate synthase I/II/III large subunit: ilvB (CCZ27_03820), ilvB (CCZ27_04355), CCZ27_21695; acetolactate synthase I/III small subunit: CCZ27_03815, CCZ27_04360.
(2) (S)-2-Acetolactate <=> 3-Hydroxy-3-methyl-2-oxobutanoic acid (R05071, EC 1.1.1.86). Catalysed by ketol-acid reductoisomerase: CCZ27_03810.
(3) 3-Hydroxy-3-methyl-2-oxobutanoic acid => (R)-2,3-Dihydroxy-3-methylbutanoate. (R)-2,3-Dihydroxy-3-methylbutanoate + NADP+ <=> 3-Hydroxy-3-methyl-2-oxobutanoic acid + NADPH + H+ (R04440, EC 1.1.1.86). Catalysed by ketol-acid reductoisomerase: CCZ27_03810.
Alternative to steps 2-3: (S)-2-Acetolactate => (R)-2,3-Dihydroxy-3-methylbutanoate. (R)-2,3-Dihydroxy-3-methylbutanoate + NADP+ <=> (S)-2-Acetolactate + NADPH + H+ (R04439, EC 1.1.1.86). Catalysed by ketol-acid reductoisomerase: CCZ27_03810.
(4) (R)-2,3-Dihydroxy-3-methylbutanoate => 3-Methyl-2-oxobutanoic acid. (R)-2,3-Dihydroxy-3-methylbutanoate <=> 3-Methyl-2-oxobutanoic acid + H2O (R04441, EC 4.2.1.9). Catalysed by dihydroxy-acid dehydratase: CCZ27_14940.
(5) 3-Methyl-2-oxobutanoic acid <=> L-Valine. L-Valine + 2-Oxoglutarate <=> 3-Methyl-2-oxobutanoic acid + L-Glutamate (R01214, EC 2.6.1.42). Catalysed by branched-chain amino acid aminotransferase: CCZ27_13565.
(6) New starting compound: 2-Oxobutanoate => (S)-2-Aceto-2-hydroxybutanoate. Pyruvate + 2-Oxobutanoate <=> (S)-2-Aceto-2-hydroxybutanoate + CO2 (R08648, EC 2.2.1.6). Catalysed by acetolactate synthase I/II/III large subunit: ilvB, CCZ27_21695; acetolactate synthase I/III small subunit: CCZ27_03815, CCZ27_04360.
(7) (S)-2-Aceto-2-hydroxybutanoate <=> (R)-3-Hydroxy-3-methyl-2-oxopentanoate (R05069, EC 1.1.1.86). Catalysed by ketol-acid reductoisomerase: CCZ27_03810.
(8) (R)-3-Hydroxy-3-methyl-2-oxopentanoate => (R)-2,3-Dihydroxy-3-methylpentanoate. (R)-2,3-Dihydroxy-3-methylpentanoate + NADP+ <=> (R)-3-Hydroxy-3-methyl-2-oxopentanoate + NADPH + H+ (R05068, EC 1.1.1.86). Catalysed by ketol-acid reductoisomerase: CCZ27_03810.
(9) (R)-2,3-Dihydroxy-3-methylpentanoate => (S)-3-Methyl-2-oxopentanoic acid. (R)-2,3-Dihydroxy-3-methylpentanoate <=> (S)-3-Methyl-2-oxopentanoic acid + H2O (R05070, EC 4.2.1.9). Catalysed by dihydroxy-acid dehydratase: CCZ27_14940.
(10) (S)-3-Methyl-2-oxopentanoic acid <=> L-Isoleucine. L-Isoleucine + 2-Oxoglutarate <=> (S)-3-Methyl-2-oxopentanoic acid + L-Glutamate (R02199, EC 2.6.1.42). Catalysed by branched-chain amino acid aminotransferase: CCZ27_13565.

Lysine biosynthesis, succinyl-DAP pathway, aspartate => lysine (module M00016, complete in this genome):
(1) L-Aspartate => 4-Phospho-L-aspartate. ATP + L-Aspartate <=> ADP + 4-Phospho-L-aspartate (R00480, EC 2.7.2.4). Catalysed by aspartate kinase: CCZ27_04050.
(2) 4-Phospho-L-aspartate => L-Aspartate 4-semialdehyde. L-Aspartate 4-semialdehyde + Orthophosphate + NADP+ <=> 4-Phospho-L-aspartate + NADPH + H+ (R02291, EC 1.2.1.11). Catalysed by aspartate-semialdehyde dehydrogenase: asd (CCZ27_04400).
(3) L-Aspartate 4-semialdehyde => (2S,4S)-4-Hydroxy-2,3,4,5-tetrahydrodipicolinate. L-Aspartate 4-semialdehyde + Pyruvate <=> (2S,4S)-4-Hydroxy-2,3,4,5-tetrahydrodipicolinate + H2O (R10147, EC 4.3.3.7). Catalysed by 4-hydroxy-tetrahydrodipicolinate synthase: CCZ27_04945.
(4) (2S,4S)-4-Hydroxy-2,3,4,5-tetrahydrodipicolinate => 2,3,4,5-Tetrahydrodipicolinate. 2,3,4,5-Tetrahydrodipicolinate + NAD+ + H2O <=> (2S,4S)-4-Hydroxy-2,3,4,5-tetrahydrodipicolinate + NADH + H+ (R04198, EC 1.17.1.8). Catalysed by 4-hydroxy-tetrahydrodipicolinate reductase: CCZ27_11235. Alternatively: 2,3,4,5-Tetrahydrodipicolinate + NADP+ + H2O <=> (2S,4S)-4-Hydroxy-2,3,4,5-tetrahydrodipicolinate + NADPH + H+ (R04199, EC 1.17.1.8). Catalysed by 4-hydroxy-tetrahydrodipicolinate reductase: CCZ27_11235.
(5) 2,3,4,5-Tetrahydrodipicolinate => N-Succinyl-2-L-amino-6-oxoheptanedioate. Succinyl-CoA + 2,3,4,5-Tetrahydrodipicolinate + H2O <=> CoA + N-Succinyl-2-L-amino-6-oxoheptanedioate (R04365, EC 2.3.1.117). Catalysed by 2,3,4,5-tetrahydropyridine-2,6-dicarboxylate N-succinyltransferase: dapD (CCZ27_08470).
(6) N-Succinyl-2-L-amino-6-oxoheptanedioate => N-Succinyl-LL-2,6-diaminoheptanedioate. N-Succinyl-LL-2,6-diaminoheptanedioate + 2-Oxoglutarate <=> N-Succinyl-2-L-amino-6-oxoheptanedioate + L-Glutamate (R04475, EC 2.6.1.17). Catalysed by acetylornithine/N-succinyldiaminopimelate aminotransferase: CCZ27_11160; N-succinyldiaminopimelate aminotransferase: CCZ27_08475.
(7) N-Succinyl-LL-2,6-diaminoheptanedioate => LL-2,6-Diaminoheptanedioate. N-Succinyl-LL-2,6-diaminoheptanedioate + H2O <=> Succinate + LL-2,6-Diaminoheptanedioate (R02734, EC 3.5.1.18). Catalysed by succinyl-diaminopimelate desuccinylase: CCZ27_08460.
(8) LL-2,6-Diaminoheptanedioate <=> meso-2,6-Diaminoheptanedioate (R02735, EC 5.1.1.7). Catalysed by diaminopimelate epimerase: CCZ27_21790.
(9) meso-2,6-Diaminoheptanedioate => L-Lysine. meso-2,6-Diaminoheptanedioate <=> L-Lysine + CO2 (R00451, EC 4.1.1.20). Catalysed by diaminopimelate decarboxylase: CCZ27_14025, lysA (CCZ27_16145).

Methionine biosynthesis, aspartate => homoserine => methionine (module M00017, complete in this genome):
(1) L-Aspartate => 4-Phospho-L-aspartate. Reaction R00480 (CCZ27_04050), as in step 1 of module M00016.
(2) 4-Phospho-L-aspartate => L-Aspartate 4-semialdehyde. Reaction R02291 (asd), as in step 2 of module M00016.
(3) L-Aspartate 4-semialdehyde => L-Homoserine. L-Homoserine + NAD+ <=> L-Aspartate 4-semialdehyde + NADH + H+ (R01773, EC 1.1.1.3). Catalysed by homoserine dehydrogenase: CCZ27_06980. Alternatively: L-Homoserine + NADP+ <=> L-Aspartate 4-semialdehyde + NADPH + H+ (R01775, EC 1.1.1.3). Catalysed by homoserine dehydrogenase: CCZ27_06980.
(4) L-Homoserine => O-Succinyl-L-homoserine. Succinyl-CoA + L-Homoserine <=> CoA + O-Succinyl-L-homoserine (R01777, EC 2.3.1.46). Catalysed by homoserine O-acetyltransferase/O-succinyltransferase: CCZ27_19815.
(5) O-Succinyl-L-homoserine => L-Cystathionine. O-Succinyl-L-homoserine + L-Cysteine <=> L-Cystathionine + Succinate (R03260, EC 2.5.1.48). Catalysed by cystathionine gamma-synthase: CCZ27_02810.
(6) From the product of step 3: L-Homoserine => O-Phospho-L-homoserine. ATP + L-Homoserine <=> ADP + O-Phospho-L-homoserine (R01771, EC 2.7.1.39). Catalysed by phosphoserine / homoserine phosphotransferase: CCZ27_17460; homoserine kinase type II: CCZ27_21865.
(7) O-Phospho-L-homoserine => L-Cystathionine. Reaction R13363. No gene is listed for this step.
(8) L-Cystathionine => L-Homocysteine. L-Cystathionine + H2O <=> L-Homocysteine + Ammonia + Pyruvate (R01286, EC 4.4.1.13). Catalysed by cysteine-S-conjugate beta-lyase: metC (CCZ27_12475).
(9) L-Homocysteine => L-Methionine. 5-Methyltetrahydrofolate + L-Homocysteine <=> Tetrahydrofolate + L-Methionine (R00946, EC 2.1.1.13). Catalysed by 5-methyltetrahydrofolate--homocysteine methyltransferase: CCZ27_17380. Alternatively: 5-Methyltetrahydropteroyltri-L-glutamate + L-Homocysteine <=> Tetrahydropteroyltri-L-glutamate + L-Methionine (R04405, EC 2.1.1.14). Catalysed by 5-methyltetrahydropteroyltriglutamate--homocysteine methyltransferase: CCZ27_07510.

Histidine biosynthesis, PRPP => histidine (module M00026, complete in this genome):
(1) 5-Phospho-alpha-D-ribose 1-diphosphate => 1-(5-Phospho-D-ribosyl)-ATP. 1-(5-Phospho-D-ribosyl)-ATP + Diphosphate <=> ATP + 5-Phospho-alpha-D-ribose 1-diphosphate (R01071, EC 2.4.2.17). Catalysed by ATP phosphoribosyltransferase: CCZ27_00820; ATP phosphoribosyltransferase regulatory subunit: CCZ27_02275.
(2) 1-(5-Phospho-D-ribosyl)-ATP => Phosphoribosyl-AMP. 1-(5-Phospho-D-ribosyl)-ATP + H2O <=> Phosphoribosyl-AMP + Diphosphate (R04035, EC 3.6.1.31). Catalysed by phosphoribosyl-ATP pyrophosphohydrolase: CCZ27_00860.
(3) Phosphoribosyl-AMP => 5-(5-Phospho-D-ribosylaminoformimino)-1-(5-phosphoribosyl)-imidazole-4-carboxamide. Phosphoribosyl-AMP + H2O <=> 5-(5-Phospho-D-ribosylaminoformimino)-1-(5-phosphoribosyl)-imidazole-4-carboxamide (R04037, EC 3.5.4.19). Catalysed by phosphoribosyl-AMP cyclohydrolase: CCZ27_00855.
(4) 5-(5-Phospho-D-ribosylaminoformimino)-1-(5-phosphoribosyl)-imidazole-4-carboxamide <=> N-(5'-Phospho-D-1'-ribulosylformimino)-5-amino-1-(5''-phospho-D-ribosyl)-4-imidazolecarboxamide (R04640, EC 5.3.1.16). Catalysed by phosphoribosylformimino-5-aminoimidazole carboxamide ribotide isomerase: hisA (CCZ27_00845); phosphoribosyl isomerase A: CCZ27_13195.
(5) N-(5'-Phospho-D-1'-ribulosylformimino)-5-amino-1-(5''-phospho-D-ribosyl)-4-imidazolecarboxamide => D-erythro-1-(Imidazol-4-yl)glycerol 3-phosphate. N-(5'-Phospho-D-1'-ribulosylformimino)-5-amino-1-(5''-phospho-D-ribosyl)-4-imidazolecarboxamide + L-Glutamine <=> D-erythro-1-(Imidazol-4-yl)glycerol 3-phosphate + 1-(5'-Phosphoribosyl)-5-amino-4-imidazolecarboxamide + L-Glutamate (R04558, EC 4.3.2.10). Catalysed by imidazole glycerol-phosphate synthase subunit HisF: CCZ27_00850; imidazole glycerol-phosphate synthase subunit HisH: CCZ27_00840.
(6) D-erythro-1-(Imidazol-4-yl)glycerol 3-phosphate => 3-(Imidazol-4-yl)-2-oxopropyl phosphate. D-erythro-1-(Imidazol-4-yl)glycerol 3-phosphate <=> 3-(Imidazol-4-yl)-2-oxopropyl phosphate + H2O (R03457, EC 4.2.1.19). Catalysed by imidazoleglycerol-phosphate dehydratase: CCZ27_00835.
(7) 3-(Imidazol-4-yl)-2-oxopropyl phosphate => L-Histidinol phosphate. L-Histidinol phosphate + 2-Oxoglutarate <=> 3-(Imidazol-4-yl)-2-oxopropyl phosphate + L-Glutamate (R03243, EC 2.6.1.9). Catalysed by histidinol-phosphate aminotransferase: CCZ27_00830, CCZ27_04730.
(8) L-Histidinol phosphate => L-Histidinol. L-Histidinol phosphate + H2O <=> L-Histidinol + Orthophosphate (R03013, EC 3.1.3.15). Catalysed by histidinol-phosphatase: CCZ27_03895.
(9) L-Histidinol => L-Histidinal. L-Histidinol + NAD+ <=> L-Histidinal + NADH + H+ (R03012, EC 1.1.1.23). Catalysed by histidinol dehydrogenase: hisD (CCZ27_00825).
(10) L-Histidinal => L-Histidine. L-Histidinal + H2O + NAD+ <=> L-Histidine + NADH + H+ (R01163, EC 1.1.1.23). Catalysed by histidinol dehydrogenase: hisD.

Shikimate pathway, phosphoenolpyruvate + erythrose-4P => chorismate (module M00022, complete in this genome):
(1) Phosphoenolpyruvate + D-Erythrose 4-phosphate => 2-Dehydro-3-deoxy-D-arabino-heptonate 7-phosphate. Phosphoenolpyruvate + D-Erythrose 4-phosphate + H2O <=> 2-Dehydro-3-deoxy-D-arabino-heptonate 7-phosphate + Orthophosphate (R01826, EC 2.5.1.54). Catalysed by 3-deoxy-7-phosphoheptulonate synthase: CCZ27_07740, CCZ27_13620.
(2) 2-Dehydro-3-deoxy-D-arabino-heptonate 7-phosphate => 3-Dehydroquinate. 2-Dehydro-3-deoxy-D-arabino-heptonate 7-phosphate <=> 3-Dehydroquinate + Orthophosphate (R03083, EC 4.2.3.4). Catalysed by 3-dehydroquinate synthase: CCZ27_16095.
(3) 3-Dehydroquinate => 3-Dehydroshikimate. 3-Dehydroquinate <=> 3-Dehydroshikimate + H2O (R03084, EC 4.2.1.10). Catalysed by 3-dehydroquinate dehydratase II: aroQ (CCZ27_04075).
(4) 3-Dehydroshikimate => Shikimate. Shikimate + NADP+ <=> 3-Dehydroshikimate + NADPH + H+ (R02413, EC 1.1.1.25). Catalysed by shikimate dehydrogenase: CCZ27_01535.
(5) Shikimate => Shikimate 3-phosphate. ATP + Shikimate <=> ADP + Shikimate 3-phosphate (R02412, EC 2.7.1.71). Catalysed by shikimate kinase: CCZ27_16100.
(6) Shikimate 3-phosphate => 5-O-(1-Carboxyvinyl)-3-phosphoshikimate. Phosphoenolpyruvate + Shikimate 3-phosphate <=> Orthophosphate + 5-O-(1-Carboxyvinyl)-3-phosphoshikimate (R03460, EC 2.5.1.19). Catalysed by 3-phosphoshikimate 1-carboxyvinyltransferase: CCZ27_04740.
(7) 5-O-(1-Carboxyvinyl)-3-phosphoshikimate => Chorismate. 5-O-(1-Carboxyvinyl)-3-phosphoshikimate <=> Chorismate + Orthophosphate (R01714, EC 4.2.3.5). Catalysed by chorismate synthase: CCZ27_04365.

Tryptophan biosynthesis, chorismate => tryptophan (module M00023, complete in this genome):
(1) Chorismate => Anthranilate. Chorismate + Ammonia <=> Anthranilate + Pyruvate + H2O (R00985, EC 4.1.3.27). Catalysed by anthranilate synthase component I: CCZ27_00940; anthranilate synthase component II: CCZ27_01300. Alternatively: Chorismate + L-Glutamine <=> Anthranilate + Pyruvate + L-Glutamate (R00986, EC 4.1.3.27). Catalysed by anthranilate synthase component I: CCZ27_00940; anthranilate synthase component II: CCZ27_01300.
(2) Anthranilate => N-(5-Phospho-D-ribosyl)anthranilate. N-(5-Phospho-D-ribosyl)anthranilate + Diphosphate <=> Anthranilate + 5-Phospho-alpha-D-ribose 1-diphosphate (R01073, EC 2.4.2.18). Catalysed by anthranilate phosphoribosyltransferase: trpD (CCZ27_01305).
(3) N-(5-Phospho-D-ribosyl)anthranilate <=> 1-(2-Carboxyphenylamino)-1-deoxy-D-ribulose 5-phosphate (R03509, EC 5.3.1.24). Catalysed by phosphoribosylanthranilate isomerase: CCZ27_04420; phosphoribosyl isomerase A: CCZ27_13195.
(4) 1-(2-Carboxyphenylamino)-1-deoxy-D-ribulose 5-phosphate => Indoleglycerol phosphate. 1-(2-Carboxyphenylamino)-1-deoxy-D-ribulose 5-phosphate <=> Indoleglycerol phosphate + CO2 + H2O (R03508, EC 4.1.1.48). Catalysed by indole-3-glycerol phosphate synthase: CCZ27_01310.
(5) Indoleglycerol phosphate => L-Tryptophan. L-Serine + Indoleglycerol phosphate <=> L-Tryptophan + D-Glyceraldehyde 3-phosphate + H2O (R02722, EC 4.2.1.20). Catalysed by tryptophan synthase alpha chain: CCZ27_04430; tryptophan synthase beta chain: trpB (CCZ27_04425); tryptophan synthase beta chain: CCZ27_00050.

Glycolysis, core module involving three-carbon compounds (module M00002, complete in this genome):
(1) Glycerone phosphate <=> D-Glyceraldehyde 3-phosphate. D-Glyceraldehyde 3-phosphate <=> Glycerone phosphate (R01015, EC 5.3.1.1). Catalysed by triosephosphate isomerase (TIM): CCZ27_10315.
(2) D-Glyceraldehyde 3-phosphate <=> 3-Phospho-D-glyceroyl phosphate. D-Glyceraldehyde 3-phosphate + Orthophosphate + NAD+ <=> 3-Phospho-D-glyceroyl phosphate + NADH + H+ (R01061, EC 1.2.1.12). Catalysed by glyceraldehyde 3-phosphate dehydrogenase (phosphorylating): gap (CCZ27_13840).
(3) 3-Phospho-D-glyceroyl phosphate <=> 3-Phospho-D-glycerate. ATP + 3-Phospho-D-glycerate <=> ADP + 3-Phospho-D-glyceroyl phosphate (R01512, EC 2.7.2.3). Catalysed by phosphoglycerate kinase: pgk (CCZ27_13845), pgk (CCZ27_13905).
(4) 3-Phospho-D-glycerate <=> 2-Phospho-D-glycerate. 2-Phospho-D-glycerate <=> 3-Phospho-D-glycerate (R01518, EC 5.4.2.11, 5.4.2.12). Catalysed by 2,3-bisphosphoglycerate-independent phosphoglycerate mutase: CCZ27_20135; 2,3-bisphosphoglycerate-dependent phosphoglycerate mutase: CCZ27_13665.
(5) 2-Phospho-D-glycerate <=> Phosphoenolpyruvate. 2-Phospho-D-glycerate <=> Phosphoenolpyruvate + H2O (R00658, EC 4.2.1.11). Catalysed by enolase 1/2/3: CCZ27_05980.
(6) Phosphoenolpyruvate => Pyruvate. ATP + Pyruvate <=> ADP + Phosphoenolpyruvate (R00200, EC 2.7.1.40). Catalysed by pyruvate kinase: CCZ27_05740, CCZ27_11890, pyk (CCZ27_15400).

Ornithine biosynthesis, glutamate => ornithine (module M00028, complete in this genome):
(1) L-Glutamate => N-Acetyl-L-glutamate. Acetyl-CoA + L-Glutamate <=> CoA + N-Acetyl-L-glutamate (R00259, EC 2.3.1.1). Catalysed by glutamate N-acetyltransferase / amino-acid N-acetyltransferase: CCZ27_02065; amino-acid N-acetyltransferase: CCZ27_13805.
(2) N-Acetyl-L-glutamate => N-Acetyl-L-glutamate 5-phosphate. ATP + N-Acetyl-L-glutamate <=> ADP + N-Acetyl-L-glutamate 5-phosphate (R02649, EC 2.7.2.8). Catalysed by acetylglutamate kinase: argB (CCZ27_13975).
(3) N-Acetyl-L-glutamate 5-phosphate => N-Acetyl-L-glutamate 5-semialdehyde. N-Acetyl-L-glutamate 5-semialdehyde + Orthophosphate + NADP+ <=> N-Acetyl-L-glutamate 5-phosphate + NADPH + H+ (R03443, EC 1.2.1.38). Catalysed by N-acetyl-gamma-glutamyl-phosphate reductase: CCZ27_13150.
(4) N-Acetyl-L-glutamate 5-semialdehyde => N-Acetylornithine. N-Acetylornithine + 2-Oxoglutarate <=> N-Acetyl-L-glutamate 5-semialdehyde + L-Glutamate (R02283, EC 2.6.1.11). Catalysed by acetylornithine/N-succinyldiaminopimelate aminotransferase: CCZ27_11160.
(5) N-Acetylornithine => L-Ornithine. N-Acetylornithine + L-Glutamate <=> L-Ornithine + N-Acetyl-L-glutamate (R02282, EC 2.3.1.35). Catalysed by glutamate N-acetyltransferase / amino-acid N-acetyltransferase: CCZ27_02065.

Pentose phosphate pathway, non-oxidative phase, fructose-6P => ribose-5P (module M00007, complete in this genome):
(1) D-Fructose 6-phosphate + D-Glyceraldehyde 3-phosphate <=> D-Erythrose 4-phosphate + D-Xylulose 5-phosphate (R01067, EC 2.2.1.1). Catalysed by transketolase: tkt (CCZ27_13835), tkt (CCZ27_13900).
(2) D-Erythrose 4-phosphate + D-Fructose 6-phosphate <=> Sedoheptulose 7-phosphate + D-Glyceraldehyde 3-phosphate. Sedoheptulose 7-phosphate + D-Glyceraldehyde 3-phosphate <=> D-Erythrose 4-phosphate + D-Fructose 6-phosphate (R08575, EC 2.2.1.2). Catalysed by transaldolase: tal (CCZ27_12365).
(3) Sedoheptulose 7-phosphate + D-Glyceraldehyde 3-phosphate <=> D-Ribose 5-phosphate + D-Xylulose 5-phosphate (R01641, EC 2.2.1.1). Catalysed by transketolase: tkt.
(4) D-Xylulose 5-phosphate <=> D-Ribulose 5-phosphate. D-Ribulose 5-phosphate <=> D-Xylulose 5-phosphate (R01529, EC 5.1.3.1). Catalysed by ribulose-phosphate 3-epimerase: CCZ27_00930.
(5) D-Ribulose 5-phosphate <=> D-Ribose 5-phosphate. D-Ribose 5-phosphate <=> D-Ribulose 5-phosphate (R01056, EC 5.3.1.6). Catalysed by ribose 5-phosphate isomerase A: CCZ27_13785.

Phenylalanine biosynthesis, chorismate => phenylpyruvate => phenylalanine (module M00024, complete in this genome):
(1) Chorismate <=> Prephenate (R01715, EC 5.4.99.5). Catalysed by chorismate mutase / prephenate dehydratase: CCZ27_04725.
(2) Prephenate => Phenylpyruvate. Prephenate <=> Phenylpyruvate + H2O + CO2 (R01373, EC 4.2.1.51). Catalysed by chorismate mutase / prephenate dehydratase: CCZ27_04725.
(3) Phenylpyruvate => L-Phenylalanine. L-Phenylalanine + 2-Oxoglutarate <=> Phenylpyruvate + L-Glutamate (R00694, EC 2.6.1.57, 2.6.1.9). Catalysed by histidinol-phosphate aminotransferase: CCZ27_00830, CCZ27_04730; aromatic-amino-acid transaminase: CCZ27_07145.

Tyrosine biosynthesis, chorismate => HPP => tyrosine (module M00025, complete in this genome):
(1) Chorismate => Prephenate. Reaction R01715 (CCZ27_04725), as in step 1 of module M00024.
(2) Prephenate => 3-(4-Hydroxyphenyl)pyruvate. Prephenate + NAD+ <=> 3-(4-Hydroxyphenyl)pyruvate + CO2 + NADH + H+ (R01728, EC 1.3.1.12). Catalysed by prephenate dehydrogenase: CCZ27_04735.
(3) 3-(4-Hydroxyphenyl)pyruvate => L-Tyrosine. L-Tyrosine + 2-Oxoglutarate <=> 3-(4-Hydroxyphenyl)pyruvate + L-Glutamate (R00734, EC 2.6.1.57, 2.6.1.9). Catalysed by histidinol-phosphate aminotransferase: CCZ27_00830, CCZ27_04730; aromatic-amino-acid transaminase: CCZ27_07145.

Citrate cycle, first carbon oxidation, oxaloacetate => 2-oxoglutarate (module M00010, complete in this genome):
(1) Oxaloacetate + Acetyl-CoA => Citrate. Citrate + CoA <=> Acetyl-CoA + H2O + Oxaloacetate (R00351, EC 2.3.3.1, 2.3.3.5). Catalysed by citrate synthase: gltA (CCZ27_06455); 2-methylcitrate synthase: CCZ27_07415.
(2) Citrate => Isocitrate. Citrate <=> cis-Aconitate + H2O (R01325, EC 4.2.1.3). Catalysed by aconitate hydratase 2 / 2-methylisocitrate dehydratase: acnB (CCZ27_06350); aconitate hydratase A / 2-methylisocitrate dehydratase: acnA (CCZ27_09670). Then: Isocitrate <=> cis-Aconitate + H2O (R01900, EC 4.2.1.3). Catalysed by aconitate hydratase 2 / 2-methylisocitrate dehydratase: acnB; aconitate hydratase A / 2-methylisocitrate dehydratase: acnA. Alternatively: Citrate <=> Isocitrate (R01324, EC 4.2.1.3). Catalysed by aconitate hydratase 2 / 2-methylisocitrate dehydratase: acnB; aconitate hydratase A / 2-methylisocitrate dehydratase: acnA.
(3) Isocitrate => 2-Oxoglutarate. Isocitrate + NADP+ <=> Oxalosuccinate + NADPH + H+ (R01899, EC 1.1.1.42). Catalysed by isocitrate dehydrogenase: CCZ27_12995, CCZ27_20240. Then: Oxalosuccinate <=> 2-Oxoglutarate + CO2 (R00268, EC 1.1.1.42). Catalysed by isocitrate dehydrogenase: CCZ27_12995, CCZ27_20240. Alternatively: Isocitrate + NADP+ <=> 2-Oxoglutarate + CO2 + NADPH + H+ (R00267, EC 1.1.1.42). Catalysed by isocitrate dehydrogenase: CCZ27_12995, CCZ27_20240.

Proline biosynthesis, glutamate => proline (module M00015, complete in this genome):
(1) L-Glutamate => L-Glutamyl 5-phosphate. ATP + L-Glutamate <=> ADP + L-Glutamyl 5-phosphate (R00239, EC 2.7.2.11). Catalysed by glutamate 5-kinase: CCZ27_03365.
(2) L-Glutamyl 5-phosphate => L-Glutamate 5-semialdehyde. L-Glutamate 5-semialdehyde + Orthophosphate + NADP+ <=> L-Glutamyl 5-phosphate + NADPH + H+ (R03313, EC 1.2.1.41). Catalysed by glutamate-5-semialdehyde dehydrogenase: CCZ27_03030.
(3) L-Glutamate 5-semialdehyde => (S)-1-Pyrroline-5-carboxylate. L-Glutamate 5-semialdehyde <=> (S)-1-Pyrroline-5-carboxylate + H2O (R03314). Non-enzymatic.
(4) (S)-1-Pyrroline-5-carboxylate => L-Proline. L-Proline + NADP+ <=> (S)-1-Pyrroline-5-carboxylate + NADPH + H+ (R01251, EC 1.5.1.2). Catalysed by pyrroline-5-carboxylate reductase: CCZ27_22260.

Arginine biosynthesis, ornithine => arginine (module M00844, complete in this genome):
(1) Carbamoyl phosphate + L-Ornithine => L-Citrulline. Carbamoyl phosphate + L-Ornithine <=> Orthophosphate + L-Citrulline (R01398, EC 2.1.3.3). Catalysed by ornithine carbamoyltransferase: argF (CCZ27_11155).
(2) L-Citrulline + L-Aspartate => N-(L-Arginino)succinate. ATP + L-Citrulline + L-Aspartate <=> AMP + Diphosphate + N-(L-Arginino)succinate (R01954, EC 6.3.4.5). Catalysed by argininosuccinate synthase: CCZ27_11150.
(3) N-(L-Arginino)succinate => L-Arginine + Fumarate. N-(L-Arginino)succinate <=> Fumarate + L-Arginine (R01086, EC 4.3.2.1). Catalysed by argininosuccinate lyase: argH (CCZ27_02745).

Cysteine biosynthesis, serine => cysteine (module M00021, complete in this genome):
(1) L-Serine => O-Acetyl-L-serine. L-Serine + Acetyl-CoA <=> O-Acetyl-L-serine + CoA (R00586, EC 2.3.1.30). Catalysed by serine O-acetyltransferase: CCZ27_05400, cysE (CCZ27_08395).
(2) O-Acetyl-L-serine + Hydrogen sulfide => L-Cysteine. O-Acetyl-L-serine + Hydrogen sulfide <=> L-Cysteine + Acetate (R00897, EC 2.5.1.47). Catalysed by cysteine synthase: cysK (CCZ27_05395), cysK (CCZ27_12470).

Isoleucine biosynthesis, pyruvate => 2-oxobutanoate (module M00535, partly present):
(1) Pyruvate => (R)-2-Methylmalate. Reaction R07399. No gene is listed for this step.
(2) (R)-2-Methylmalate => 2-Methylmaleate. (R)-2-Methylmalate <=> 2-Methylmaleate + H2O (R03896, EC 4.2.1.35). Catalysed by 3-isopropylmalate/(R)-2-methylmalate dehydratase large subunit: leuC (CCZ27_04380); 3-isopropylmalate/(R)-2-methylmalate dehydratase small subunit: leuD (CCZ27_04390).
(3) 2-Methylmaleate => D-erythro-3-Methylmalate. 2-Methylmaleate + H2O <=> D-erythro-3-Methylmalate (R03898, EC 4.2.1.35). Catalysed by 3-isopropylmalate/(R)-2-methylmalate dehydratase large subunit: leuC; 3-isopropylmalate/(R)-2-methylmalate dehydratase small subunit: leuD.
(4) D-erythro-3-Methylmalate => 2-Oxobutanoate. 2-Oxobutanoate + CO2 + NADH + H+ <=> D-erythro-3-Methylmalate + NAD+ (R00994, EC 1.1.1.85). Catalysed by 3-isopropylmalate dehydrogenase: leuB (CCZ27_04395).

Serine biosynthesis, glycerate-3P => serine (module M00020, partly present):
(1) 3-Phospho-D-glycerate <=> 3-Phosphonooxypyruvate. Reaction R01513. No gene is listed for this step.
(2) 3-Phosphonooxypyruvate <=> O-Phospho-L-serine. O-Phospho-L-serine + 2-Oxoglutarate <=> 3-Phosphonooxypyruvate + L-Glutamate (R04173, EC 2.6.1.52). Catalysed by phosphoserine aminotransferase: CCZ27_04720.
(3) O-Phospho-L-serine => L-Serine. O-Phospho-L-serine + H2O <=> L-Serine + Orthophosphate (R00582, EC 3.1.3.3). Catalysed by phosphoserine phosphatase: serB (CCZ27_07735); phosphoserine / homoserine phosphotransferase: CCZ27_17460.

Formaldehyde assimilation, ribulose monophosphate pathway (module M00345, partly present):
(1) D-Ribulose 5-phosphate + Formaldehyde <=> D-arabino-Hex-3-ulose 6-phosphate. Reaction R05338. No gene is listed for this step.
(2) D-arabino-Hex-3-ulose 6-phosphate <=> D-Fructose 6-phosphate. Reaction R05339. No gene is listed for this step.
(3) D-Fructose 6-phosphate <=> D-Fructose 1,6-bisphosphate. ATP + D-Fructose 6-phosphate <=> ADP + D-Fructose 1,6-bisphosphate (R00756, EC 2.7.1.11). Catalysed by ATP-dependent phosphofructokinase / diphosphate-dependent phosphofructokinase: CCZ27_12080.
(4) D-Fructose 1,6-bisphosphate <=> D-Glyceraldehyde 3-phosphate. D-Fructose 1,6-bisphosphate <=> Glycerone phosphate + D-Glyceraldehyde 3-phosphate (R01068, EC 4.1.2.13). Catalysed by fructose-bisphosphate aldolase, class II: CCZ27_13860.

Further reactions:
L-Threonine => 2-Oxobutanoate. L-Threonine <=> 2-Oxobutanoate + Ammonia (R00996, EC 4.3.1.19). Catalysed by threonine dehydratase: CCZ27_16025, ilvA (CCZ27_16865).
L-Methionine => S-Adenosyl-L-methionine. Orthophosphate + Diphosphate + S-Adenosyl-L-methionine <=> ATP + L-Methionine + H2O (R00177, EC 2.5.1.6). Catalysed by S-adenosylmethionine synthetase: CCZ27_21775.
O-Phospho-L-homoserine => L-Threonine. O-Phospho-L-homoserine + H2O <=> L-Threonine + Orthophosphate (R01466, EC 4.2.3.1). Catalysed by threonine synthase: CCZ27_07045.
Prephenate => L-Arogenate. Oxaloacetate + L-Arogenate <=> L-Aspartate + Prephenate (R01731, EC 2.6.1.57). Catalysed by aromatic-amino-acid transaminase: CCZ27_07145.
L-Arogenate => L-Phenylalanine. L-Arogenate <=> L-Phenylalanine + H2O + CO2 (R00691, EC 4.2.1.51). Catalysed by chorismate mutase / prephenate dehydratase: CCZ27_04725.
D-Ribose 5-phosphate => 5-Phospho-alpha-D-ribose 1-diphosphate. ATP + D-Ribose 5-phosphate <=> AMP + 5-Phospho-alpha-D-ribose 1-diphosphate (R01049, EC 2.7.6.1). Catalysed by ribose-phosphate pyrophosphokinase: CCZ27_00265, CCZ27_15260, CCZ27_17285.
L-Aspartate 4-semialdehyde => L-2,4-Diaminobutanoate. L-Glutamate + L-Aspartate 4-semialdehyde <=> 2-Oxoglutarate + L-2,4-Diaminobutanoate (R06977, EC 2.6.1.76). Catalysed by diaminobutyrate-2-oxoglutarate transaminase: CCZ27_04205, CCZ27_04215.
Pyruvate => Oxaloacetate. ATP + Pyruvate + HCO3- <=> ADP + Orthophosphate + Oxaloacetate (R00344, EC 6.4.1.1). Catalysed by pyruvate carboxylase: CCZ27_07435.
3-Methyl-2-oxobutanoic acid => alpha-Isopropylmalate. alpha-Isopropylmalate + CoA <=> Acetyl-CoA + 3-Methyl-2-oxobutanoic acid + H2O (R01213, EC 2.3.3.13). Catalysed by 2-isopropylmalate synthase: CCZ27_03800, leuA (CCZ27_21010).
alpha-Isopropylmalate => (2R,3S)-3-Isopropylmalate. (2R,3S)-3-Isopropylmalate <=> alpha-Isopropylmalate (R10170, EC 4.2.1.33). Catalysed by 3-isopropylmalate/(R)-2-methylmalate dehydratase large subunit: leuC; 3-isopropylmalate/(R)-2-methylmalate dehydratase small subunit: leuD.
(2R,3S)-3-Isopropylmalate => 4-Methyl-2-oxopentanoate. (2R,3S)-3-Isopropylmalate + NAD+ <=> 4-Methyl-2-oxopentanoate + CO2 + NADH + H+ (R10052, EC 1.1.1.85). Catalysed by 3-isopropylmalate dehydrogenase: leuB.
L-Aspartate => L-Asparagine. ATP + L-Aspartate + L-Glutamine + H2O <=> AMP + Diphosphate + L-Asparagine + L-Glutamate (R00578, EC 6.3.5.4). Catalysed by asparagine synthase (glutamine-hydrolysing): CCZ27_14160, CCZ27_14200.
L-Glutamate => L-Glutamine. ATP + L-Glutamate + Ammonia <=> ADP + Orthophosphate + L-Glutamine (R00253, EC 6.3.1.2). Catalysed by glutamine synthetase: CCZ27_15765.
L-Glutamine => L-Glutamate. 2 L-Glutamate + NADP+ <=> L-Glutamine + 2-Oxoglutarate + NADPH + H+ (R00114, EC 1.4.1.13). Catalysed by glutamate synthase (NADPH) large chain: CCZ27_16085; glutamate synthase (NADPH) small chain: gltD (CCZ27_16080).
Glycine <=> L-Serine. 5,10-Methylenetetrahydrofolate + Glycine + H2O <=> Tetrahydrofolate + L-Serine (R00945, EC 2.1.2.1). Catalysed by glycine hydroxymethyltransferase: glyA (CCZ27_13670).
L-Serine => Pyruvate. L-Serine <=> Pyruvate + Ammonia (R00220, EC 4.3.1.19). Catalysed by threonine dehydratase: CCZ27_16025, ilvA.
2-Oxoglutarate <=> L-Glutamate. L-Alanine + 2-Oxoglutarate <=> Pyruvate + L-Glutamate (R00258, EC 2.6.1.2). Catalysed by alanine-synthesizing transaminase: CCZ27_06975.
(S)-1-Pyrroline-5-carboxylate => L-Proline. L-Proline + NAD+ <=> (S)-1-Pyrroline-5-carboxylate + NADH + H+ (R01248, EC 1.5.1.2). Catalysed by pyrroline-5-carboxylate reductase: CCZ27_22260.
O-Phospho-L-serine => L-Cysteine. O-Phospho-L-serine + Hydrogen sulfide <=> L-Cysteine + Orthophosphate (R07274, EC 2.5.1.47). Catalysed by cysteine synthase: cysK.
O-Acetyl-L-serine => S-Sulfo-L-cysteine. O-Acetyl-L-serine + Thiosulfate <=> S-Sulfo-L-cysteine + Acetate (R03132, EC 2.5.1.144). Catalysed by S-sulfo-L-cysteine synthase (O-acetyl-L-serine-dependent): CCZ27_04770.
L-Histidinol => L-Histidine. L-Histidinol + 2 NAD+ + H2O <=> L-Histidine + 2 NADH + 2 H+ (R01158, EC 1.1.1.23). Catalysed by histidinol dehydrogenase: hisD.
L-Leucine <=> 4-Methyl-2-oxopentanoate. L-Leucine + 2-Oxoglutarate <=> 4-Methyl-2-oxopentanoate + L-Glutamate (R01090, EC 2.6.1.42). Catalysed by branched-chain amino acid aminotransferase: CCZ27_13565.

Modules complete in this genome:
Valine/isoleucine biosynthesis, pyruvate => valine / 2-oxobutanoate => isoleucine (M00019)
Cysteine biosynthesis, serine => cysteine (M00021)
Shikimate pathway, phosphoenolpyruvate + erythrose-4P => chorismate (M00022)
Tryptophan biosynthesis, chorismate => tryptophan (M00023)
Phenylalanine biosynthesis, chorismate => phenylpyruvate => phenylalanine (M00024)
Tyrosine biosynthesis, chorismate => HPP => tyrosine (M00025)
Histidine biosynthesis, PRPP => histidine (M00026)
Ornithine biosynthesis, glutamate => ornithine (M00028)
Citrate cycle, first carbon oxidation, oxaloacetate => 2-oxoglutarate (M00010)
Glycolysis, core module involving three-carbon compounds (M00002)
PRPP biosynthesis, ribose-5P => PRPP (M00005)
Pentose phosphate pathway, non-oxidative phase, fructose-6P => ribose-5P (M00007)
Proline biosynthesis, glutamate => proline (M00015)
Lysine biosynthesis, succinyl-DAP pathway, aspartate => lysine (M00016)
Methionine biosynthesis, aspartate => homoserine => methionine (M00017)
Threonine biosynthesis, aspartate => homoserine => threonine (M00018)
Isoleucine biosynthesis, threonine => 2-oxobutanoate => isoleucine (M00570)
Leucine biosynthesis, 2-oxoisovalerate => 2-oxoisocaproate (M00432)
Arginine biosynthesis, ornithine => arginine (M00844)
